Sediminibacterium (asaldivar93/cobra): Reactions with no subsystem (part 3 of 6)
Organism: an organism or community that the file does not name
1105 reactions and 2520 genes.

351. _2_OXOBUTYRATE_SYNTHASE_RXN_Seum
   CO2 + Propanoyl-CoA + PROTON cy + 2 Reduced ferredoxin -> 2-Oxobutanoate + CoA + 2 Oxidized ferredoxin  (cytosol)
   Genes: G-9244

352. _2139_RXN_Seum
   N2-Acetyl-L-ornithine + Carbamoyl phosphate <-> PROTON cy + (2S)-2-(acetylamino)-5-[(aminocarbonyl)amino]pentanoic acid + Phosphate  (cytosol)
   Genes: G-9346

353. _RXN_7933_Seum
   (2S)-2-(acetylamino)-5-[(aminocarbonyl)amino]pentanoic acid + H2O -> L-Citrulline + Acetate  (cytosol)
   Genes: G-9347

354. _R322_RXN_Seum
   Precorrin 5 + (S)-S-adenosyl-L-methionine + H2O <-> Acetate + S-Adenosyl-L-homocysteine + Precorrin 6A + 2 PROTON cy  (cytosol)
   Genes: G-499

355. _RXN_9229_Seum
   (S)-S-adenosyl-L-methionine + 2-heptaprenyl-3-methyl-5-hydroxy-6-methoxy-1,4-benzoquinol <-> PROTON cy + 2-[(2E,6E,10E,14E,18E,22E)-3,7,11,15,19,23,27-heptamethyloctacosa-2,6,10,14,18,22,26-heptaen-1-yl]-5,6-dimethoxy-3-methylbenzene-1,4-diol + S-Adenosyl-L-homocysteine  (cytosol)

356. _RXN_9227_Seum
   (S)-S-adenosyl-L-methionine + 2-[(2E,6E,10E,14E,18E,22E)-3,7,11,15,19,23,27-heptamethyloctacosa-2,6,10,14,18,22,26-heptaen-1-yl]-6-methoxybenzene-1,4-diol <-> PROTON cy + 2-methoxy-3-methyl-6-all-trans-heptaprenyl-1,4-benzoquinol + S-Adenosyl-L-homocysteine  (cytosol)

357. _RXN_9225_Seum
   (S)-S-adenosyl-L-methionine + 2-heptaprenyl-6-hydroxyphenol <-> PROTON cy + 2-[(2E,6E,10E,14E,18E,22E)-3,7,11,15,19,23,27-heptamethyloctacosa-2,6,10,14,18,22,26-heptaen-1-yl]-6-methoxyphenol + S-Adenosyl-L-homocysteine  (cytosol)

358. _RXN_9242_Seum
   (S)-S-adenosyl-L-methionine + 2-methoxy-6-[(2E,6E,10E,14E,18E,22E,26E,30E)-3,7,11,15,19,23,27,31,35-nonamethylhexatriaconta-2,6,10,14,18,22,26,30,34-nonaen-1-yl]benzene-1,4-diol <-> PROTON cy + 2-methoxy-3-methyl-6-all-trans-nonaprenyl-1,4-benzoquinol + S-Adenosyl-L-homocysteine  (cytosol)

359. _21164_RXN_Seum
   (S)-S-adenosyl-L-methionine + 3-demethylubiquinol-9 <-> PROTON cy + 2,3-dimethoxy-5-methyl-6-[(2E,6E,10E,14E,18E,22E,26E,30E)-3,7,11,15,19,23,27,31,35-nonamethylhexatriaconta-2,6,10,14,18,22,26,30,34-nonaen-1-yl]benzene-1,4-diol + S-Adenosyl-L-homocysteine  (cytosol)
   Genes: G-10586

360. _RXN_9240_Seum
   (S)-S-adenosyl-L-methionine + 2-nonaprenyl-6-hydroxyphenol <-> PROTON cy + 2-methoxy-6-(all-trans-nonaprenyl)phenol + S-Adenosyl-L-homocysteine  (cytosol)

361. _RXN_9237_Seum
   (S)-S-adenosyl-L-methionine + 2-decaprenyl-5-hydroxy-6-methoxy-3-methyl-1,4-benzoquinol <-> PROTON cy + Q10h2 + S-Adenosyl-L-homocysteine  (cytosol)
   Genes: HS05632 or G-55027

362. _RXN_9235_Seum
   (S)-S-adenosyl-L-methionine + 2-[(2E,6E,10E,14E,18E,22E,26E,30E,34E)-3,7,11,15,19,23,27,31,35,39-decamethyltetraconta-2,6,10,14,18,22,26,30,34,38-decaen-1-yl]-6-methoxybenzene-1,4-diol <-> PROTON cy + 2-decaprenyl-6-methoxy-3-methyl-1,4-benzoquinol + S-Adenosyl-L-homocysteine  (cytosol)
   Genes: HS03347 or G-55028

363. _RXN_9233_Seum
   (S)-S-adenosyl-L-methionine + 2-decaprenyl-6-hydroxyphenol <-> PROTON cy + 2-[(2E,6E,10E,14E,18E,22E,26E,30E,34E)-3,7,11,15,19,23,27,31,35,39-decamethyltetraconta-2,6,10,14,18,22,26,30,34,38-decaen-1-yl]-6-methoxyphenol + S-Adenosyl-L-homocysteine  (cytosol)
   Genes: G-55027

364. _RXN_11475_Seum
   (S)-S-adenosyl-L-methionine + Malonyl-[acyl-carrier protein] <-> Malonyl-[acp] methyl ester + S-Adenosyl-L-homocysteine  (cytosol)
   Genes: EG10119

365. _2_OCTAPRENYL_6_OHPHENOL_METHY_RXN_Seum
   (S)-S-adenosyl-L-methionine + 2-Octaprenyl-6-hydroxyphenol <-> PROTON cy + 2-Octaprenyl-6-methoxyphenol + S-Adenosyl-L-homocysteine  (cytosol)
   Genes: EG11143

366. _2_OCTAPRENYL_6_METHOXYPHENOL_HYDROX_RXN_Seum
   2-Octaprenyl-6-methoxyphenol + O2 + NADPH + PROTON cy -> 2-Octaprenyl-6-methoxy-1,4-benzoquinol + H2O + NADP+  (cytosol)
   Genes: G-55024 or EG11324

367. _2_OCTAPRENYL_METHOXY_BENZOQ_METH_RXN_Seum
   (S)-S-adenosyl-L-methionine + 2-Octaprenyl-6-methoxy-1,4-benzoquinol <-> PROTON cy + S-Adenosyl-L-homocysteine + 2-Octaprenyl-3-methyl-6-methoxy- 1,4-benzoquinol  (cytosol)
   Genes: EG11473

368. _DHHB_METHYLTRANSFER_RXN_Seum
   (S)-S-adenosyl-L-methionine + 2-Octaprenyl-3-methyl-5-hydroxy-6-methoxy-1,4-benzoquinol <-> PROTON cy + Ubiquinol-8 + S-Adenosyl-L-homocysteine  (cytosol)
   Genes: EG11143

369. _RXN_13826_Seum
   (S)-S-adenosyl-L-methionine + NNXVOJHDIACVHI-DLNMIVMTSA-H <-> Precorrin 8 + S-Adenosyl-L-homocysteine + 2 PROTON cy  (cytosol)
   Genes: G-489

370. _RXN_13824_Seum
   (S)-S-adenosyl-L-methionine + Precorrin 6B + PROTON cy <-> NNXVOJHDIACVHI-DLNMIVMTSA-H + S-Adenosyl-L-homocysteine + CO2  (cytosol)
   Genes: G-489

371. _RXN_8675_Seum
   (S)-S-adenosyl-L-methionine + 3,3',3'',3'''-[(12S,13S)-3,8,13,17-tetrakis(carboxymethyl)-13-methyl-5,10,12,13,20,24-hexahydroporphyrin-2,7,12,18-tetrayl]tetrapropanoic acid <-> S-Adenosyl-L-homocysteine + Dihydrosirohydrochlorin  (cytosol)
   Genes: G-508 or STM3477 or G-9411 or G3O-32035 or EG10188

372. _211133_RXN_Seum
   (S)-S-adenosyl-L-methionine + Precorrin 4 <-> Precorrin 5 + S-Adenosyl-L-homocysteine + PROTON cy  (cytosol)
   Genes: G-498

373. _211131_RXN_Seum
   (S)-S-adenosyl-L-methionine + Precorrin 3B <-> 2 PROTON cy + Precorrin 4 + S-Adenosyl-L-homocysteine  (cytosol)
   Genes: G-497

374. _211130_RXN_Seum
   (S)-S-adenosyl-L-methionine + Dihydrosirohydrochlorin <-> PROTON cy + S-Adenosyl-L-homocysteine + Precorrin 3 A  (cytosol)
   Genes: G-509

375. _UROPORIIIMETHYLTRANSA_RXN_Seum
   (S)-S-adenosyl-L-methionine + Uroporphyrinogen III <-> PROTON cy + S-Adenosyl-L-homocysteine + 3,3',3'',3'''-[(12S,13S)-3,8,13,17-tetrakis(carboxymethyl)-13-methyl-5,10,12,13,20,24-hexahydroporphyrin-2,7,12,18-tetrayl]tetrapropanoic acid  (cytosol)
   Genes: G-508 or G-9411 or STM3477 or G3O-32035 or EG10188

376. _RXN1G_2527_Seum
   (S)-S-adenosyl-L-methionine + a cis,cis-delta19-37-C56:2-[acp] + H2O <-> a cis-delta19-37-hydroxy-38-methyl-C57:1-[acp] + S-Adenosyl-L-homocysteine + PROTON cy  (cytosol)
   Genes: G185E-4785

377. _RXN_15342_Seum
   (S)-S-adenosyl-L-methionine + a trans-delta18-37-hydroxy-20,38-dimethyl-C58:1-[acp] <-> a trans-delta18-37-methoxy-20,38-dimethyl-C58:1-[acp] + S-Adenosyl-L-homocysteine + PROTON cy  (cytosol)
   Genes: G185E-4786

378. _RXN_15340_Seum
   (S)-S-adenosyl-L-methionine + a cis-delta19-37-hydroxy-38-methyl-C57:1-[acp] <-> a cis-delta19-37-methoxy-38-methyl-C57:1-[acp] + S-Adenosyl-L-homocysteine + PROTON cy  (cytosol)
   Genes: G185E-4786

379. _RXN1G_3660_Seum
   (S)-S-adenosyl-L-methionine + a cis-delta21-39-hydroxy-40-methyl-C59:1-[acp] <-> a trans-delta20-39-hydroxy-40-methyl-C60:1-[acp] + S-Adenosyl-L-homocysteine + PROTON cy  (cytosol)
   Genes: G185E-4788

380. _RXN1G_3641_Seum
   (S)-S-adenosyl-L-methionine + a cis-delta21-39-oxo-40-methyl-C59:1-[acp] <-> a cis-keto-C60-meroacyl-[acp] + S-Adenosyl-L-homocysteine + PROTON cy  (cytosol)
   Genes: G185E-4787

381. _RXN1G_3613_Seum
   (S)-S-adenosyl-L-methionine + a cis,cis-delta21,39-C58:2-[acp] + H2O <-> a cis-delta21-39-hydroxy-40-methyl-C59:1-[acp] + S-Adenosyl-L-homocysteine + PROTON cy  (cytosol)
   Genes: G185E-4785

382. _RXN1G_3256_Seum
   (S)-S-adenosyl-L-methionine + a trans-delta18-37-methoxy-20,38-dimethyl-C58:1-[acp] <-> a trans-methoxy-C60-meroacyl-[acp] + S-Adenosyl-L-homocysteine + PROTON cy  (cytosol)
   Genes: G185E-4635

383. _RXN1G_3232_Seum
   (S)-S-adenosyl-L-methionine + a cis-delta19-37-hydroxy-38-methyl-C57:1-[acp] <-> a trans-delta18-37-hydroxy-20,38-dimethyl-C58:1-[acp] + S-Adenosyl-L-homocysteine + PROTON cy  (cytosol)
   Genes: G185E-4788

384. _RXN1G_2544_Seum
   (S)-S-adenosyl-L-methionine + a cis-delta19-37-methoxy-38-methyl-C57:1-[acp] <-> a cis-methoxy-C59-meroacyl-[acp] + S-Adenosyl-L-homocysteine + PROTON cy  (cytosol)
   Genes: G185E-4787

385. _RXN1G_45_Seum
   2 (S)-S-adenosyl-L-methionine + a cis,cis-delta19,31-C50:2-[acp] <-> 2 S-Adenosyl-L-homocysteine + 2 PROTON cy + a C52-alpha-meroacyl-[acp]  (cytosol)
   Genes: G185E-4787 or G185E-4597

386. _RXN_7605_Seum
   (S)-S-adenosyl-L-methionine + Demethylated-methyl-acceptors <-> S-Adenosyl-L-homocysteine + Methylated-methyl-acceptors + PROTON cy  (cytosol)

387. _ADENOSYLHOMOCYSTEINASE_RXN_Seum
   S-Adenosyl-L-homocysteine + H2O <-> L-Homocysteine + Adenosine  (cytosol)
   Genes: G-6562 or HS02273

388. _HOMOCYSMET_RXN_Seum
   5 Methyltetrahydropteroyltri L glutamate + L-Homocysteine -> Tetrahydropteroyltri L glutamate + L-Methionine  (cytosol)
   Genes: YER091C or G-7121 or AT5G17920 or AT3G03780 or G-9131 or G18NG-10711 or G-11130 or EG10584

389. _RXN_16165_Seum
   formylmethionine tRNA + L-Methionine + ATP <-> L-methionyl-tRNAfmet + Diphosphate + AMP  (cytosol)
   Genes: EG10586

390. _METHIONINE__TRNA_LIGASE_RXN_Seum
   TRNA(Met) + L-Methionine + ATP <-> L-Methionyl-tRNA (Met) + Diphosphate + AMP  (cytosol)
   Genes: EG10586

391. _S_ADENMETSYN_RXN_Seum
   ATP + L-Methionine + H2O <-> (S)-S-adenosyl-L-methionine + Phosphate + Diphosphate  (cytosol)
   Genes: YLR180W or YDR502C or AT1G02500 or G-6542 or G-9126 or G-10634 or G-11129 or HP0197 or HS07715 or HS09847 or HS00531 or EG10589

392. _HEMN_RXN_Seum
   Coproporphyrinogen III + 2 (S)-S-adenosyl-L-methionine -> 2 CO2 + 2 5'-Deoxyadenosine + 2 L-Methionine + Protoporphyrinogen IX  (cytosol)
   Genes: G-44425 or EG11836

393. _PYRIMSYN1_RXN_Seum
   (S)-S-adenosyl-L-methionine + 5-Aminoimidazole ribonucleotide <-> 4-Amino-2-methyl-5-phosphomethylpyrimidine + 5'-Deoxyadenosine + L-Methionine + Formate + Carbon monoxide + 3 PROTON cy  (cytosol)
   Genes: AT2G29630 or G-11356 or BSU08790 or EG11585

394. _PYRIMSYN3_RXN_Seum
   4-Amino-2-methyl-5-phosphomethylpyrimidine + ATP <-> 2-Methyl-4-amino-5-hydroxymethylpyrimidine diphosphate + ADP  (cytosol)
   Genes: AT1G22940 or BSU11710 or G3O-33466 or G3O-34143 or G7135

395. _RXN0_6550_Seum
   5'-Deoxyadenosine + H2O -> 5'-deoxyribose + Adenine  (cytosol)
   Genes: G-80672 or EG11090

396. _RXN_21317_Seum
   ATP + 5'-deoxyribose <-> ADP + 5-Deoxy-alpha-D-ribose-1-phosphate + PROTON cy  (cytosol)
   Genes: G-80671

397. _RXN_21315_Seum
   5-Deoxy-alpha-D-ribose-1-phosphate <-> 5-deoxyribulose 1-phosphate  (cytosol)
   Genes: G-80670 or G-15512

398. _COBALAMIN5PSYN_RXN_Seum
   Adenosine-GDP-cobinamide + N1-(5-Phospho-alpha-D-ribosyl)-5,6-dimethylbenzimidazole <-> AdoCbl-5'P + GMP + PROTON cy  (cytosol)
   Genes: G-10053 or G-503 or G-11345 or EG12150

399. _RXN_8770_Seum
   AdoCbl-5'P + H2O <-> Adenosylcobalamin + Phosphate  (cytosol)
   Genes: G-10054 or G-11342 or G-11341 or G6349

400. _RXN_7609_Seum
   GMP + H2O -> Guanosine + Phosphate  (cytosol)
   Genes: HS01216 or G3O-30218 or G7742

401. _RXN0_5199_Seum
   Guanosine + Phosphate <-> Guanine + Alpha-D-Ribose 1-phosphate  (cytosol)
   Genes: HS02151 or G-44360 or G85 or EG10222 or EG12159

402. _GUANINE_DEAMINASE_RXN_Seum
   PROTON cy + H2O + Guanine -> Ammonia + Xanthine  (cytosol)
   Genes: HS04276 or G-17949 or G7502

403. _RXN0_901_Seum
   Xanthine + NAD+ + H2O -> Urate + NADH + PROTON cy  (cytosol)
   Genes: G-11600 or AT4G34890 or G-10707 or HS08270 or G7487 or G7486 or G7485

404. _27713_RXN_Seum
   PROTON cy + 1-O-phosphono-alpha-D-mannopyranose + GTP <-> GDP-D-mannose + Diphosphate  (cytosol)
   Genes: AT2G39770 or G-10182 or G-10184 or G-10181 or EG10161

405. _GDPMANDEHYDRA_RXN_Seum
   GDP-D-mannose -> GDP-4-dehydro-6-deoxy-D-mannose + H2O  (cytosol)
   Genes: AT3G51160 or G-9848 or G-9852 or G-10340 or G-10345 or G-43700 or EG11787

406. _GDP_6_DEOXY_D_TALOSE_4_DEHYDROGENASE_RXN_Seum
   GDP-4-dehydro-6-deoxy-D-mannose + NADH + PROTON cy <-> GDP-6-deoxy-D-talose + NAD+  (cytosol)
   Genes: G-10341

407. _GDP_4_DEHYDRO_D_RHAMNOSE_REDUCTASE_RXN_Seum
   GDP-4-dehydro-6-deoxy-D-mannose + NADH + PROTON cy <-> GDP-6-deoxy-D-mannose + NAD+  (cytosol)
   Genes: G-9851 or G-9853

408. _RXN_8953_Seum
   GDP-4-dehydro-6-deoxy-D-mannose + L-Glutamate <-> GDP-4-amino-4,6-dideoxy-alpha-D-mannose(1-) + 2-Oxoglutarate  (cytosol)
   Genes: G-10346

409. _BRANCHED_CHAINAMINOTRANSFERVAL_RXN_Seum
   L-Glutamate + 3-Methyl-2-oxobutanoate <-> L-Valine + 2-Oxoglutarate  (cytosol)
   Genes: G-9096 or YHR208W or G-9241 or EG10497

410. _RXN_10814_Seum
   2-oxo-3-phenylpropanoate + L-Glutamate <-> L-Phenylalanine + 2-Oxoglutarate  (cytosol)
   Genes: G-11507 or G-17922 or G-17921 or YGL202W or G-276 or G-272 or EG11040 or EG10096 or EG10497

411. _ASPAMINOTRANS_RXN_Seum
   Oxaloacetate + L-Glutamate <-> 1-deoxy-1-(N6-lysino)-D-fructose + 2-Oxoglutarate  (cytosol)
   Genes: G-9576 or G-9912 or G-9913 or YLR027C or G-9927 or G-9928 or G-12236 or G-15379 or EG10096

412. _GLUTAMATE_SYNTHASE_FERREDOXIN_RXN_Seum
   2-Oxoglutarate + L-Glutamine + 2 PROTON cy + 2 Reduced ferredoxin -> 2 L-Glutamate + 2 Oxidized ferredoxin  (cytosol)
   Genes: SYNPCC7942_0890 or AT5G04140

413. _GMP_SYN_GLUT_RXN_Seum
   (9-D-Ribosylxanthine)-5'-phosphate + H2O + L-Glutamine + ATP <-> 2 PROTON cy + L-Glutamate + GMP + Diphosphate + AMP  (cytosol)
   Genes: EG10420 or YMR217W

414. _R341_RXN_Seum
   2 ATP + Hydrogenobyrinate + 2 L-Glutamine + 2 H2O <-> 2 ADP + Hydrogenobyrinate a,c diamide + 2 L-Glutamate + 2 PROTON cy + 2 Phosphate  (cytosol)
   Genes: G-487

415. _R342_RXN_Seum
   Hydrogenobyrinate a,c diamide + Co2+ + ATP + H2O <-> 3 PROTON cy + Cob(II)yrinate a,c diamide + ADP + Phosphate  (cytosol)
   Genes: G-491 or G-492 or G-504

416. _RXN_19344_Seum
   Cob(II)yrinate a,c diamide + a <-> cob(II)yrinate a,c-diamide-[corrinoid adenosyltranferase]  (cytosol)
   Genes: G-10061 or G-505

417. _R343_RXN_Seum
   2 cob(II)yrinate a,c-diamide-[corrinoid adenosyltranferase] + FADH2 <-> 2 cob(I)yrinate a,c-diamide-[corrinoid adenosyltranferase] + FAD + 2 PROTON cy  (cytosol)
   Genes: G-10072 or G-11349

418. _R344_RXN_Seum
   2 ATP + 2 cob(I)yrinate a,c-diamide-[corrinoid adenosyltranferase] <-> 2 Adenosyl cobyrinate a,c diamide + 2 a + 2 Inorganic triphosphate  (cytosol)
   Genes: G-10061 or G-505

419. _R345_RXN_Seum
   4 ATP + Adenosyl cobyrinate a,c diamide + 4 L-Glutamine + 4 H2O <-> 4 ADP + Adenosyl-cobyric acid + 4 L-Glutamate + 4 PROTON cy + 4 Phosphate  (cytosol)
   Genes: G-506 or G-10064

420. _RXN_6261_Seum
   ATP + Adenosyl-cobyric acid + D-1-Aminopropan-2-ol O-phosphate <-> ADP + Adenosyl cobinamide phosphate + Phosphate + PROTON cy  (cytosol)
   Genes: G-10069 or G-501 or G-11344

421. _COBINAMIDEKIN_RXN_Seum
   5'-deoxy-5'-adenosylcobinamide + ATP <-> PROTON cy + Adenosyl cobinamide phosphate + ADP  (cytosol)
   Genes: G-502 or G-10056

422. _COBINPGUANYLYLTRANS_RXN_Seum
   PROTON cy + Adenosyl cobinamide phosphate + GTP <-> Adenosine-GDP-cobinamide + Diphosphate  (cytosol)
   Genes: G-502 or G-10056 or G-11343

423. _OROTPDECARB_RXN_Seum
   PROTON cy + Orotidine 5'-phosphate -> CO2 + UMP  (cytosol)
   Genes: AT3G54470 or BSU15550 or YEL021W or EG10809

424. _GLCNACPTRANS_RXN_Seum
   UDP-N-acetyl-D-glucosamine + (2Z,6Z,10Z,14Z,18Z,22Z,26Z,30Z,34E,38E)-3,7,11,15,19,23,27,31,35,39,43-undecamethyltetratetraconta-2,6,10,14,18,22,26,30,34,38,42-undecaen-1-yl phosphate <-> Undecaprenyl diphospho N-acetyl-glucosamine + UMP  (cytosol)
   Genes: BSU35530 or G-17611 or G-44667 or G-44679 or EG10840

425. _TEICHOICSYN2_RXN_Seum
   LFTYTUAZOPRMMI-ZYQOOJPVSA-L + Undecaprenyl diphospho N-acetyl-glucosamine <-> 2-acetamido-4-O-(2-acetamido-2-deoxy-beta-D-mannopyranosyl)-2-deoxy-1-O-{[({[(2Z,6Z,10Z,14Z,18Z,22Z,26Z,30Z,34E,38E)-3,7,11,15,19,23,27,31,35,39,43-undecamethyltetratetraconta-2,6,10,14,18,22,26,30,34,38,42-undecaen-1-yl]oxy}phosphinato)oxy]phosphinato}-alpha-D-glucopyranose + UDP + PROTON cy  (cytosol)
   Genes: BSU35750 or G-44661 or G-44684

426. _TEICHOICSYN3_RXN_Seum
   2-acetamido-4-O-(2-acetamido-2-deoxy-beta-D-mannopyranosyl)-2-deoxy-1-O-{[({[(2Z,6Z,10Z,14Z,18Z,22Z,26Z,30Z,34E,38E)-3,7,11,15,19,23,27,31,35,39,43-undecamethyltetratetraconta-2,6,10,14,18,22,26,30,34,38,42-undecaen-1-yl]oxy}phosphinato)oxy]phosphinato}-alpha-D-glucopyranose + CDPglycerol <-> PROTON cy + CPD-5802 + CMP  (cytosol)
   Genes: BSU35760 or G-44662 or G-44683

427. _TEICHOICSYN4_RXN_Seum
   CPD-5802 + CDPglycerol <-> (Gro-P)n-Gro-P-ManNAc-GlcNAc-PP-undecaprenol + CMP  (cytosol)
   Genes: BSU35720 or G-44663

428. _TEICHOICSYN5_RXN_Seum
   UDPglucose + (Gro-P)n-Gro-P-ManNAc-GlcNAc-PP-undecaprenol <-> Teichoic-P-Gro-Glc + UDP + PROTON cy  (cytosol)
   Genes: BSU35730

429. _DIHYDROOROT_RXN_Seum
   PROTON cy + N-Carbamoyl-L-aspartate <-> (S)-Dihydroorotate + H2O  (cytosol)
   Genes: HS01483 or BSU15500 or YLR420W or EG10806

430. _ASPCARBTRANS_RXN_Seum
   1-deoxy-1-(N6-lysino)-D-fructose + Carbamoyl phosphate <-> PROTON cy + N-Carbamoyl-L-aspartate + Phosphate  (cytosol)
   Genes: G-209 or HS01483 or AT3G20330 or BSU15490 or YJL130C or EG10811 or EG10805

431. _RXN_9224_Seum
   2-[(2E,6E,10E,14E,18E,22E)-3,7,11,15,19,23,27-heptamethyloctacosa-2,6,10,14,18,22,26-heptaen-1-yl]phenol + O2 + NADPH + PROTON cy -> 2-heptaprenyl-6-hydroxyphenol + H2O + NADP+  (cytosol)

432. _RXN_9223_Seum
   PROTON cy + 3-[(2E,6E,10E,14E,18E,22E)-3,7,11,15,19,23,27-heptamethyloctacosa-2,6,10,14,18,22,26-heptaen-1-yl]-4-hydroxybenzoic acid -> 2-[(2E,6E,10E,14E,18E,22E)-3,7,11,15,19,23,27-heptamethyloctacosa-2,6,10,14,18,22,26-heptaen-1-yl]phenol + CO2  (cytosol)

433. _RXN_9226_Seum
   2-[(2E,6E,10E,14E,18E,22E)-3,7,11,15,19,23,27-heptamethyloctacosa-2,6,10,14,18,22,26-heptaen-1-yl]-6-methoxyphenol + O2 + NADPH + PROTON cy -> 2-[(2E,6E,10E,14E,18E,22E)-3,7,11,15,19,23,27-heptamethyloctacosa-2,6,10,14,18,22,26-heptaen-1-yl]-6-methoxybenzene-1,4-diol + H2O + NADP+  (cytosol)

434. _RXN_9238_Seum
   3-nonaprenyl-4-hydroxybenzoic acid + PROTON cy -> 2-[(2E,6E,10E,14E,18E,22E,26E,30E)-3,7,11,15,19,23,27,31,35-nonamethylhexatriaconta-2,6,10,14,18,22,26,30,34-nonaen-1-yl]phenol + CO2  (cytosol)

435. _RXN_9239_Seum
   2-[(2E,6E,10E,14E,18E,22E,26E,30E)-3,7,11,15,19,23,27,31,35-nonamethylhexatriaconta-2,6,10,14,18,22,26,30,34-nonaen-1-yl]phenol + O2 + NADPH + PROTON cy -> 2-nonaprenyl-6-hydroxyphenol + H2O + NADP+  (cytosol)
   Genes: G-55023

436. _RXN_9241_Seum
   2-methoxy-6-(all-trans-nonaprenyl)phenol + O2 + NADPH + PROTON cy -> 2-methoxy-6-[(2E,6E,10E,14E,18E,22E,26E,30E)-3,7,11,15,19,23,27,31,35-nonamethylhexatriaconta-2,6,10,14,18,22,26,30,34-nonaen-1-yl]benzene-1,4-diol + H2O + NADP+  (cytosol)
   Genes: G-55023

437. _RXN_9232_Seum
   2-[(2E,6E,10E,14E,18E,22E,26E,30E,34E)-3,7,11,15,19,23,27,31,35,39-decamethyltetraconta-2,6,10,14,18,22,26,30,34,38-decaen-1-yl]phenol + O2 + NADPH + PROTON cy -> 2-decaprenyl-6-hydroxyphenol + H2O + NADP+  (cytosol)
   Genes: G-55029

438. _RXN_9231_Seum
   PROTON cy + 3-Decaprenyl-4-hydroxybenzoate -> 2-[(2E,6E,10E,14E,18E,22E,26E,30E,34E)-3,7,11,15,19,23,27,31,35,39-decamethyltetraconta-2,6,10,14,18,22,26,30,34,38-decaen-1-yl]phenol + CO2  (cytosol)
   Genes: G-55026

439. _RXN_9234_Seum
   2-[(2E,6E,10E,14E,18E,22E,26E,30E,34E)-3,7,11,15,19,23,27,31,35,39-decamethyltetraconta-2,6,10,14,18,22,26,30,34,38-decaen-1-yl]-6-methoxyphenol + O2 + NADPH + PROTON cy -> 2-[(2E,6E,10E,14E,18E,22E,26E,30E,34E)-3,7,11,15,19,23,27,31,35,39-decamethyltetraconta-2,6,10,14,18,22,26,30,34,38-decaen-1-yl]-6-methoxybenzene-1,4-diol + H2O + NADP+  (cytosol)
   Genes: G-55029

440. _GLYRIBONUCSYN_RXN_Seum
   5-Phospho-beta-D-ribosylamine + ATP + Glycine <-> PROTON cy + ADP + Phosphate + N1-(5-Phospho-D-ribosyl)glycinamide  (cytosol)
   Genes: YGL234W or HS08358 or EG10792

441. _H2PTERIDINEPYROPHOSPHOKIN_RXN_Seum
   6-hydroxymethyl dihydropterin + ATP <-> PROTON cy + 6-hydroxymethyl-dihydropterin pyrophosphate + AMP  (cytosol)
   Genes: G-6819 or G-15929 or G-34502 or EG11374

442. _H2PTEROATESYNTH_RXN_Seum
   6-hydroxymethyl-dihydropterin pyrophosphate + 4-Aminobenzoate -> 4-{[(2-amino-4-oxo-3,4,7,8-tetrahydropteridin-6-yl)methyl]amino}benzoate + Diphosphate  (cytosol)
   Genes: G-6819 or G-34502 or EG50011

443. _63210_RXN_Seum
   UDP-N-acetylmuramoyl-L-alanyl-gamma-D-glutamyl-L-lysine + D-Alanyl-D-alanine + ATP <-> PROTON cy + UDP-N-acetylmuramoyl-L-alanyl-D-glutamyl-L-lysyl-D-alanyl-D-alanine + Phosphate + ADP  (cytosol)
   Genes: G-9475

444. _6327_RXN_Seum
   OJZCATPXPWFLHF-HPUCEMLMSA-N + L-Lysine + ATP <-> PROTON cy + Phosphate + UDP-N-acetylmuramoyl-L-alanyl-gamma-D-glutamyl-L-lysine + ADP  (cytosol)
   Genes: G-9473 or G-12446

445. _DALADALALIG_RXN_Seum
   ATP + 2 D-Alanine <-> ADP + D-Alanyl-D-alanine + PROTON cy + Phosphate  (cytosol)
   Genes: G185E-7236 or G-11847 or EG10214 or EG10213

446. _UDP_NACMURALGLDAPAALIG_RXN_Seum
   UDP-N-acetylmuramoyl-L-alanyl-D-gamma-glutamyl-meso-2,6-diaminopimelate + D-Alanyl-D-alanine + ATP <-> PROTON cy + UDP-N-acetylmuramoyl-L-alanyl-D-glutamyl-meso-2,6-diaminopimeloyl-D-alanyl-D-alanine + Phosphate + ADP  (cytosol)
   Genes: G185E-6365 or EG10622

447. _PHOSNACMURPENTATRANS_RXN_Seum
   UDP-N-acetylmuramoyl-L-alanyl-D-glutamyl-meso-2,6-diaminopimeloyl-D-alanyl-D-alanine + (2Z,6Z,10Z,14Z,18Z,22Z,26Z,30Z,34E,38E)-3,7,11,15,19,23,27,31,35,39,43-undecamethyltetratetraconta-2,6,10,14,18,22,26,30,34,38,42-undecaen-1-yl phosphate <-> Undecaprenyl-diphospho-N-acetylmuramoyl-L-alanyl-D-glutamyl-meso-2,6-diaminopimeloyl-D-alanyl-D-alanine + UMP  (cytosol)
   Genes: EG10604

448. _NACGLCTRANS_RXN_Seum
   Undecaprenyl-diphospho-N-acetylmuramoyl-L-alanyl-D-glutamyl-meso-2,6-diaminopimeloyl-D-alanyl-D-alanine + UDP-N-acetyl-D-glucosamine <-> PROTON cy + C6 + UDP  (cytosol)
   Genes: EG10623

449. _UDPNACETYLMURAMATEDEHYDROG_RXN_Seum
   PROTON cy + NADPH + BEGZZYPUNCJHKP-DBYWSUQTSA-K -> NADP+ + NQBRVZNDBBMBLJ-MQTLHLSBSA-K  (cytosol)
   Genes: G-9474 or G185E-4610 or EG11205

450. _RXN0_2361_Seum
   NQBRVZNDBBMBLJ-MQTLHLSBSA-K + (2S,6R)-2-azaniumyl-6-{[(4R)-4-{[(2S)-2-azaniumylpropanoyl]amino}-4-carboxylatobutanoyl]amino}heptanedioate + ATP <-> PROTON cy + UDP-N-acetylmuramoyl-L-alanyl-D-gamma-glutamyl-meso-2,6-diaminopimelate + ADP + Phosphate  (cytosol)
   Genes: G-55109 or EG12440

451. _RXN_11363_Seum
   PROTON cy + 1-O-phosphonato-D-glycero-alpha-D-manno-heptopyranose + GTP <-> GDP-D-glycero-alpha-D-manno-heptose + Diphosphate  (cytosol)
   Genes: G-11952

452. _RXN_11364_Seum
   D-Glycero-D-manno-heptose 7-phosphate + ATP <-> (5R)-5-[(1R)-1-hydroxy-2-(phosphonooxy)ethyl]-1-O-phosphono-alpha-D-lyxopyranose + ADP + PROTON cy  (cytosol)
   Genes: G-11951

453. _RXN_11365_Seum
   (5R)-5-[(1R)-1-hydroxy-2-(phosphonooxy)ethyl]-1-O-phosphono-alpha-D-lyxopyranose + H2O -> 1-O-phosphonato-D-glycero-alpha-D-manno-heptopyranose + Phosphate  (cytosol)
   Genes: G-11950

454. _111127_RXN_Seum
   (4S)-4,6-Dihydroxy-2,5-dioxohexanoate + NADH + PROTON cy <-> 2-Dehydro-3-deoxy-D-gluconate + NAD+  (cytosol)
   Genes: G-12012 or G-43934 or G-44176 or EG12361

455. _RXN_8850_Seum
   DUMP + 5,10-Methylenetetrahydrofolate + NADPH + PROTON cy -> NADP+ + 5,6,7,8-Tetrahydrofolate + DTMP  (cytosol)
   Genes: G-12103 or G-12110 or G-12111 or G185E-7003

456. _3_CH3_2_OXOBUTANOATE_OH_CH3_XFER_RXN_Seum
   3-Methyl-2-oxobutanoate + 5,10-Methylenetetrahydrofolate + H2O <-> 2-Dehydropantoate + 5,6,7,8-Tetrahydrofolate  (cytosol)
   Genes: AT2G46110 or AT3G61530 or YBR176W or EG11675

457. _RXN_2881_Seum
   Formaldehyde + 5,6,7,8-Tetrahydrofolate -> 5,10-Methylenetetrahydrofolate + H2O  (cytosol)

458. _DTMPKI_RXN_Seum
   ATP + DTMP <-> ADP + DTDP  (cytosol)
   Genes: G185E-7521 or AT5G59440 or HS09745 or YJR057W or EG12302

459. _DTDPKIN_RXN_Seum
   DTDP + ATP <-> DTTP + ADP  (cytosol)
   Genes: HS04463 or HS00300 or G-12119 or AT4G09320 or YKL067W or EG10650 or EG10032

460. _BM_DNA_Seum
   9.84175e-06 DATP + 9.84175e-06 DTTP + 1.12544e-05 DCTP + 1.17544e-05 DGTP -> DNA  (cytosol)

461. _41186_RXN_Seum
   PROTON cy + L-2,4-Diaminobutanoate -> 1,3-DIAMINOPROPANE + CO2  (cytosol)
   Genes: G-11912 or G-9 or G-12135 or G-58272

462. _RXN_11565_Seum
   L-Aspartate 4-semialdehyde + 1,3-DIAMINOPROPANE + NADPH + PROTON cy -> (2S)-2-ammonio-4-[(3-ammoniopropyl)ammonio]butanoate + NADP+ + H2O  (cytosol)
   Genes: G-12133 or G-55123

463. _RXN_9380_Seum
   PROTON cy + (2S)-2-ammonio-4-[(3-ammoniopropyl)ammonio]butanoate -> 1,7-diamino-4-azaheptane + CO2  (cytosol)
   Genes: G-10629 or G-12134 or G-12136

464. _RXN0_4022_Seum
   7-cyano-7-carbaguanine + 2 NADPH + 3 PROTON cy <-> 7-aminomethyl-7-deazaguanine + 2 NADP+  (cytosol)
   Genes: G7452

465. _RXN0_1321_Seum
   Guanine34-in-tRNAs + 7-aminomethyl-7-deazaguanine <-> a 7-aminomethyl-7-deazaguanine at position 34 of a tRNA containing GUN anticodon + Guanine  (cytosol)
   Genes: G12WB-2962 or EG10996

466. _RXN_12093_Seum
   7-deaza-7-carboxyguanine + Ammonia + ATP <-> PROTON cy + 7-cyano-7-carbaguanine + ADP + Phosphate + H2O  (cytosol)
   Genes: BSU13720 or G6245

467. _RXN0_6575_Seum
   PROTON cy + 6-carboxy-5,6,7,8-tetrahydropterin -> 7-deaza-7-carboxyguanine + Ammonia  (cytosol)
   Genes: BSU13740

468. _3_OCTAPRENYL_4_OHBENZOATE_DECARBOX_RXN_Seum
   PROTON cy + 3-Octaprenyl-4-hydroxybenzoate -> 2-Octaprenylphenol + CO2  (cytosol)
   Genes: G-44163 or EG11396

469. _2_OCTAPRENYLPHENOL_HYDROX_RXN_Seum
   2-Octaprenylphenol + O2 + NADPH + PROTON cy -> 2-Octaprenyl-6-hydroxyphenol + H2O + NADP+  (cytosol)
   Genes: G-55024 or EG11333

470. _MANNKIN_RXN_Seum
   D-Mannose + ATP <-> D-mannopyranose 6-phosphate + ADP + PROTON cy  (cytosol)
   Genes: G-9868 or EG11288

471. _PHOSMANMUT_RXN_Seum
   D-mannopyranose 6-phosphate <-> 1-O-phosphono-alpha-D-mannopyranose  (cytosol)
   Genes: G-151 or G-10180 or AT2G45790 or G-43921 or EG10162

472. _MANNPISOM_RXN_Seum
   Beta-D-Fructose 6-phosphate <-> D-mannopyranose 6-phosphate  (cytosol)
   Genes: G-10181 or G-10182 or G-58750 or EG10566

473. _111292_RXN_Seum
   1,5-Anhydro-D-fructose + NADH + PROTON cy <-> (2R,3S,4R,5R)-2-(hydroxymethyl)oxane-3,4,5-triol + NAD+  (cytosol)
   Genes: G-12574

474. _RXN_13064_Seum
   (2R,3S,4R,5R)-2-(hydroxymethyl)oxane-3,4,5-triol + O2 + FADH2 -> D-Mannose + FAD + H2O  (cytosol)

475. _RXN_13615_Seum
   Decanoyl CoA + ETF-Oxidized + PROTON cy -> Trans-Dec-2-enoyl-CoA + ETF-Reduced  (cytosol)
   Genes: G-15308 or HS04089

476. _RXN_13616_Seum
   Trans-Dec-2-enoyl-CoA + H2O -> (S)-3-Hydroxydecanoyl-CoA  (cytosol)
   Genes: G-15310

477. _RXN_12490_Seum
   (S)-3-Hydroxydecanoyl-CoA + NAD+ -> 3-Oxodecanoyl-CoA + NADH + PROTON cy  (cytosol)
   Genes: G-15310

478. _RXN_13617_Seum
   3-Oxodecanoyl-CoA + CoA -> Octanoyl-CoA (n-C8:0CoA) + Acetyl-CoA  (cytosol)
   Genes: G-15309

479. _RXN_8807_Seum
   Succinate + Acetyl-CoA -> Succinyl-CoA + Acetate  (cytosol)
   Genes: G-10131 or G-10253 or G-15976 or G-17807

480. _METHYLMALONYL_COA_MUT_RXN_Seum
   Succinyl-CoA <-> (R)-Methylmalonyl-CoA  (cytosol)
   Genes: G-9958 or G-9957 or G-10362 or G-10487 or G-10486 or G-15077 or G-15078 or HS07322 or EG11444

481. _METHYLMALONYL_COA_EPIM_RXN_Seum
   (R)-Methylmalonyl-CoA <-> (S)-Methylmalonyl-CoA  (cytosol)
   Genes: G-9956 or G-10485 or G-15072 or HS13124 or G-43891

482. _2131_RXN_Seum
   Pyruvate + (S)-Methylmalonyl-CoA -> Oxaloacetate + Propanoyl-CoA  (cytosol)
   Genes: G-14763 or G-14762 or G-14761

483. _PEPCARBOXYKIN_RXN_Seum
   Oxaloacetate + ATP -> CO2 + Phosphoenolpyruvate + ADP  (cytosol)
   Genes: AT4G37870 or G-15381 or EG10688

484. _UDPNACETYLGLUCOSAMENOLPYRTRANS_RXN_Seum
   UDP-N-acetyl-D-glucosamine + Phosphoenolpyruvate <-> BEGZZYPUNCJHKP-DBYWSUQTSA-K + Phosphate  (cytosol)
   Genes: G185E-5489 or G-11844 or G-11845 or EG11358

485. _2739_RXN_Seum
   Hpr-Histidine + Phosphoenolpyruvate -> Pyruvate + Hpr-pi-phospho-L-histidines  (cytosol)
   Genes: EG10789

486. _PYRUVATE_CARBOXYLASE_RXN_Seum
   Pyruvate + Bicarbonate + ATP -> PROTON cy + Oxaloacetate + ADP + Phosphate  (cytosol)
   Genes: G-7701 or G-11109 or G-11110 or G-10390 or G-11108 or G-11107 or HS10697

487. _RXN_7657_Seum
   PROTON cy + 2 methylpropanal + NADH <-> Isobutyl alcohol + NAD+  (cytosol)
   Genes: YDL168W or YOL086C or YMR303C or YMR083W or YGL256W or YBR145W

488. _RXN_7643_Seum
   3-Methyl-2-oxobutanoate + PROTON cy -> 2 methylpropanal + CO2  (cytosol)
   Genes: G-10082 or YGR087C or YLR134W or YLR044C

489. _ACETOLACTREDUCTOISOM_RXN_Seum
   (S)-2-Acetolactate + NADPH + PROTON cy -> (R)-2,3-Dihydroxy-3-methylbutanoate + NADP+  (cytosol)
   Genes: G-34522 or EG10495

490. _DIHYDROXYISOVALDEHYDRAT_RXN_Seum
   (R)-2,3-Dihydroxy-3-methylbutanoate -> 3-Methyl-2-oxobutanoate + H2O  (cytosol)
   Genes: G-9240 or G-34523 or EG10496

491. _2_ISOPROPYLMALATESYN_RXN_Seum
   3-Methyl-2-oxobutanoate + Acetyl-CoA + H2O <-> PROTON cy + 3-Carboxy-3-hydroxy-4-methylpentanoate + CoA  (cytosol)
   Genes: EG11226

492. _3_ISOPROPYLMALISOM_RXN_Seum
   3-Carboxy-3-hydroxy-4-methylpentanoate <-> 2-Isopropylmaleate + H2O  (cytosol)
   Genes: G-9233 or G-9232 or G-10404 or G-10403 or G-14983

493. _RXN_8991_Seum
   2-Isopropylmaleate + H2O <-> 3-Carboxy-2-hydroxy-4-methylpentanoate  (cytosol)
   Genes: G-9233 or G-9232 or G-10404 or G-10403

494. _3_ISOPROPYLMALDEHYDROG_RXN_Seum
   3-Carboxy-2-hydroxy-4-methylpentanoate + NAD+ <-> 3-Carboxy-4-methyl-2-oxopentanoate + NADH + PROTON cy  (cytosol)
   Genes: YCL018W or AT5G14200 or G-9234 or G-10405 or G-16018 or G6986 or EG11577

495. _RXN_7800_Seum
   PROTON cy + 3-Carboxy-4-methyl-2-oxopentanoate -> 4-Methyl-2-oxopentanoate + CO2  (cytosol)
   Genes: YCL018W or AT5G14200 or G-9234 or G-10405 or G-16018 or G6986 or EG11577

496. _ACETOLACTSYN_RXN_Seum
   PROTON cy + 2 Pyruvate -> (S)-2-Acetolactate + CO2  (cytosol)
   Genes: G-6663 or G-9238 or G-9236 or G-11666 or G-34518 or G-34519 or EG10501 or G8221 or EG10502 or EG10494 or EG10499 or EG10500

497. _ACETOLACTATE_DECARBOXYLASE_RXN_Seum
   PROTON cy + (S)-2-Acetolactate -> R Acetoin + CO2  (cytosol)
   Genes: G-6681 or G-6682 or G-15409

498. _RR_BUTANEDIOL_DEHYDROGENASE_RXN_Seum
   R Acetoin + NADH + PROTON cy <-> (2R,3R)-butane-2,3-diol + NAD+  (cytosol)
   Genes: YAL060W

499. _RXN_11035_Seum
   R Acetoin + NADH + PROTON cy <-> (2R,3S)-butane-2,3-diol + NAD+  (cytosol)
   Genes: G-6713 or G-17774

500. _RXN_11034_Seum
   (3S)-3-hydroxybutan-2-one + NADH + PROTON cy <-> (2R,3S)-butane-2,3-diol + NAD+  (cytosol)
   Genes: YAL060W

501. _RXN_6081_Seum
   (S)-2-Acetolactate + A + PROTON cy -> Diacetyl + CO2 + A(H2)  (cytosol)

502. _RXN_11036_Seum
   Diacetyl + NADH + PROTON cy -> R Acetoin + NAD+  (cytosol)
   Genes: YAL060W

503. _RXN_11032_Seum
   Diacetyl + NADH + PROTON cy -> (3S)-3-hydroxybutan-2-one + NAD+  (cytosol)
   Genes: G-6713 or G-6763 or G-17774 or EG12133

504. _SS_BUTANEDIOL_DEHYDROGENASE_RXN_Seum
   (3S)-3-hydroxybutan-2-one + NADH + PROTON cy <-> (2S,3S)-butane-2,3-diol + NAD+  (cytosol)
   Genes: G-6763 or G-6731 or G-17774

505. _RXN_9228_Seum
   2-methoxy-3-methyl-6-all-trans-heptaprenyl-1,4-benzoquinol + O2 + A(H2) <-> 2-heptaprenyl-3-methyl-5-hydroxy-6-methoxy-1,4-benzoquinol + H2O + A  (cytosol)

506. _RXN_9243_Seum
   2-methoxy-3-methyl-6-all-trans-nonaprenyl-1,4-benzoquinol + O2 + A(H2) <-> 3-demethylubiquinol-9 + H2O + A  (cytosol)
   Genes: G-10591 or G-10592

507. _RXN_9236_Seum
   2-decaprenyl-6-methoxy-3-methyl-1,4-benzoquinol + O2 + A(H2) <-> 2-decaprenyl-5-hydroxy-6-methoxy-3-methyl-1,4-benzoquinol + H2O + A  (cytosol)
   Genes: HS09521 or G-55031

508. _RXN_12104_Seum
   an epoxyqueuosine at position 34 of a tRNA containing GUN anticodon + A(H2) <-> a queuosine34 in tRNA + A + H2O  (cytosol)
   Genes: G12WB-675 or HP0100 or G7843

509. _OCTAPRENYL_METHYL_METHOXY_BENZOQ_OH_RXN_Seum
   2-Octaprenyl-3-methyl-6-methoxy- 1,4-benzoquinol + O2 + A(H2) <-> 2-Octaprenyl-3-methyl-5-hydroxy-6-methoxy-1,4-benzoquinol + H2O + A  (cytosol)
   Genes: G-55024 or G6365

510. _RXN_15198_Seum
   Tyramine + A + H2O -> 4-Hydroxyphenylacetaldehyde + A(H2) + Ammonia  (cytosol)

511. _RXN_15339_Seum
   a trans-delta20-39-hydroxy-40-methyl-C60:1-[acp] + A <-> a trans-delta20-39-oxo-40-methyl-C60:1-[acp] + A(H2)  (cytosol)
   Genes: G185E-4279

512. _RXN_15338_Seum
   a cis-delta21-39-hydroxy-40-methyl-C59:1-[acp] + A <-> a cis-delta21-39-oxo-40-methyl-C59:1-[acp] + A(H2)  (cytosol)
   Genes: G185E-4279

513. _RXN1G_1530_Seum
   3-oxo-C87-trans-keto-mycolate-pks13 + A(H2) <-> C87-trans-keto-mycolate-pks13 + A  (cytosol)
   Genes: G185E-6745

514. _RXN1G_1529_Seum
   3-oxo-C86-cis-keto-mycolate-pks13 + A(H2) <-> C86-cis-keto-mycolate-pks13 + A  (cytosol)
   Genes: G185E-6745

515. _RXN1G_1528_Seum
   3-oxo-C86-trans-methoxy-mycolate-pks13 + A(H2) <-> C86-trans-methoxy-mycolate-pks13 + A  (cytosol)
   Genes: G185E-6745

516. _RXN1G_1527_Seum
   3-oxo-C85-cis-methoxy-mycolate-pks13 + A(H2) <-> C85-cis-methoxy-mycolate-pks13 + A  (cytosol)
   Genes: G185E-6745

517. _RXN1G_1486_Seum
   3-oxo-C78-alpha-mycolate-pks13 + A(H2) <-> C78-alpha-mycolate-pks13 + A  (cytosol)
   Genes: G185E-6745

518. _RXN1G_288_Seum
   C78-alpha-mycolate-pks13 + CPD1G-69 <-> 6-O-mycolyl-beta-D-mannopyranosyl-1-phosphoheptaprenol + PKS13  (cytosol)
   Genes: G185E-8098